1806053.29 (emmamglass/PATHGENN): Pentose phosphate pathway
Organism: Corynebacterium diphtheriae bv. mitis
15 reactions and 20 genes.
The model file names no subsystems; reactions are grouped by the subsystem or pathway that their identifiers have in BiGG, VMH, KEGG or MetaCyc, so a group may be only a fragment of its pathway.
The model names genes by KEGG entries, such as cda:CDHC04_0561. These are probably homologs, not this organism's own genes.

- D-Ribose + ATP <-> ribose-5-phosphate + ADP + H+ in the cytosol. Ribokinase (EC 2.7.1.15), encoded by cda:CDHC04_0561 or mbj:KQ51_01759 or pvl:AOB99_08105.
- ATP + ribose-5-phosphate <-> AMP + H+ + PRPP in the cytosol. 5-phosphoribose pyrophosphorylase (EC 2.7.6.1), encoded by cdi:DIP0903.
- ribose-5-phosphate <-> D-Ribulose5-phosphate in the cytosol. 5-phosphoribose isomerase (EC 5.3.1.6), encoded by cdp:CD241_1728.
- 6-Phospho-D-gluconate + NADP <-> D-Ribulose5-phosphate + NADPH + CO2 in the cytosol. Phosphogluconate Dehydrogenase (Decarboxylating) (EC 1.1.1.351, 1.1.1.44), encoded by snu:SPNA45_01674 or cda:CDHC04_1126 or mkr:MKOR_00050.
- D-Ribulose5-phosphate <-> D-Xylulose5-phosphate in the cytosol. Erythrose-4-Phosphate Epimerase (EC 5.1.3.1), encoded by cdi:DIP1320.
- D-Xylulose5-phosphate + alpha-D-Ribose 5-phosphate <-> Glyceraldehyde3-phosphate + Sedoheptulose7-phosphate in the cytosol. Transketolase (EC 2.2.1.1), encoded by cdr:CDHC03_1205 or apv:Apar_0129.
- Sedoheptulose7-phosphate + Glyceraldehyde3-phosphate <-> D-Erythrose4-phosphate + D-fructose-6-phosphate in the cytosol. Transaldolase (EC 2.2.1.2), encoded by cdi:DIP1303.
- D-Xylulose5-phosphate + D-Erythrose4-phosphate <-> Glyceraldehyde3-phosphate + 6-O-phosphonato-beta-D-fructofuranose in the cytosol. D-Fructose 6-phosphate:D-glyceraldehyde-3-phosphate glycolaldehyde transferase (EC 2.2.1.1), encoded by cdr:CDHC03_1205 or apv:Apar_0129.
- deoxyribose-5-phosphate <-> Acetaldehyde + Glyceraldehyde3-phosphate in the cytosol. 2-Deoxy-D-Ribose-5-Phosphate Acetaldehyde-Lyase (D-Glyceraldehyde-3-Phosphate-Forming) (EC 4.1.2.4), encoded by cdr:CDHC03_0206 or cpp:CpP54B96_0252.
- deoxyribose-5-phosphate + ADP + H+ <-> Thyminose + ATP in the cytosol. Deoxyribokinase (EC 2.7.1.15), encoded by cda:CDHC04_0561 or mbj:KQ51_01759 or pvl:AOB99_08105.
- Ribose 1-phosphate <-> alpha-D-Ribose 5-phosphate in the cytosol. Phosphoglucomutase (EC 5.4.2.2, 5.4.2.7), encoded by salx:SALLE_v1c03860 or cdz:CD31A_1882.
- GLCN + ATP <-> ADP + H+ + 6-Phospho-D-gluconate in the cytosol. Gluconokinase (EC 2.7.1.12), encoded by cdz:CD31A_0247.
- 6-phospho-D-glucono-1-5-lactone + H2O <-> H+ + 6-Phospho-D-gluconate in the cytosol. 6-Phosphogluconolactonase (EC 3.1.1.31), encoded by cdi:DIP1306.
- ATP + Glycerate <-> ADP + H+ + 2-Phospho-D-glycerate in the cytosol. ATP:(R)-glycerate 2-phosphotransferase (EC 2.7.1.-, 2.7.1.165, 2.7.1.31), encoded by cdh:CDB402_1453.
- NADP + beta-D-Glucose 6-phosphate <-> NADPH + H+ + 6-phospho-D-glucono-1-5-lactone in the cytosol. 6-phosphoglucose dehydrogenase (EC 1.1.1.49), encoded by cdi:DIP1304.

Genes: cda:CDHC04_0561, mbj:KQ51_01759, pvl:AOB99_08105, cdi:DIP0903, snu:SPNA45_01674, cda:CDHC04_1126, mkr:MKOR_00050, salx:SALLE_v1c03860, cdz:CD31A_1882, cdz:CD31A_0247, cdi:DIP1303, cdi:DIP1306, cdr:CDHC03_1205, apv:Apar_0129, cdr:CDHC03_0206, cpp:CpP54B96_0252, cdh:CDB402_1453, cdi:DIP1320, cdi:DIP1304, cdp:CD241_1728